Glycerophospholipid metabolism in Lactobacillus johnsonii
Subsystem of Lactobacillus johnsonii strain 117c (Tjmoutinho/Lactobacillus), a genome-scale metabolic model of Lactobacillus johnsonii. It holds 8 reactions and 7 genes.
The model file names no subsystems; reactions are grouped by the subsystem or pathway that their identifiers have in BiGG, VMH, KEGG or MetaCyc, so a group may be only a fragment of its pathway.

1. sn-Glycero-3-phosphocholine glycerophosphohydrolase, EC 3.1.4.2, 3.1.4.46
   H2O + Glycerophosphocholine → H+ + Glycerol-3-phosphate + Choline  (cytosol)
   Genes: 33959_._335_._peg_._1025 or 33959_._335_._peg_._1535

2. sn-Glycerol-3-phosphate:NADP+ 2-oxidoreductase, EC 1.1.1.94
   NADP + Glycerol-3-phosphate ⇌ NADPH + H+ + Glycerone-phosphate  (cytosol)
   Genes: 33959_._335_._peg_._1394 or 33959_._335_._peg_._1394

3. sn-Glycerol-3-phosphate:NAD+ 2-oxidoreductase, EC 1.1.1.8, 1.1.1.94
   NAD + Glycerol-3-phosphate ⇌ NADH + H+ + Glycerone-phosphate  (cytosol)
   Genes: 33959_._335_._peg_._1394 or 33959_._335_._peg_._1394

4. sn-Glycero-3-phosphoethanolamine glycerophosphohydrolase, EC 3.1.4.2, 3.1.4.46
   H2O + Glycerophosphoethanolamine ⇌ H+ + Glycerol-3-phosphate + Aminoethanol  (cytosol)
   Genes: 33959_._335_._peg_._1025 or 33959_._335_._peg_._1535

5. CTP:sn-glycerol-3-phosphate cytidylyltransferase, EC 2.7.7.39
   CTP + Glycerol-3-phosphate ⇌ PPi + CDPglycerol  (cytosol)
   Genes: 33959_._335_._peg_._909

6. ethanolamine ammonia-lyase (acetaldehyde-forming), EC 4.3.1.7
   Aminoethanol ⇌ NH3 + Acetaldehyde  (cytosol)
   Genes: 33959_._335_._peg_._1703

7. ATP:choline phosphotransferase, EC 2.7.1.32
   ATP + Choline ⇌ ADP + H+ + Phosphocholine  (cytosol)
   Genes: 33959_._335_._peg_._464

8. CTP:ethanolamine-phosphate cytidylyltransferase, EC 2.7.7.14
   CTP + Phosphoethanolamine ⇌ PPi + CDPethanolamine  (cytosol)
   Genes: 33959_._335_._peg_._1777

Genes: 33959_._335_._peg_._1703, 33959_._335_._peg_._1394, 33959_._335_._peg_._1025, 33959_._335_._peg_._1535, 33959_._335_._peg_._1777, 33959_._335_._peg_._464, 33959_._335_._peg_._909